Lipids in an organism or community that the file does not name
Subsystem of SRR9206346.asm1 (Gibbons-Lab/2021_microbiome_course_data), a genome-scale metabolic model of an organism or community that the file does not name. It holds 5 reactions and 6 genes.
The model file names no subsystems; reactions are grouped by the subsystem or pathway that their identifiers have in BiGG, VMH, KEGG or MetaCyc, so a group may be only a fragment of its pathway.

- Acetyl-CoA + Decanoyl CoA ⇌ 3-Oxododecanoyl-CoA + CoA in the cytosol. Acetyl CoA C acyltransferase  decanoyl CoA (EC 2.3.1.16), no gene assigned. Rhea 31183, 31184; KEGG R04742; MetaNetX MNXR95200.
- 2 2-Methylbutanoyl-CoA + O2 → 2 Trans-2-Methylbut-2-enoyl-CoA + 2 H2O in the cytosol. Acyl CoA dehydrogenase  2 methylbutnoyl CoA (EC 1.3.99.2), encoded by k141_72_154. MetaNetX MNXR95309.
- Decanoyl CoA + NAD+ ⇌ Trans-Dec-2-enoyl-CoA + H+ + NADH in the cytosol. Acyl CoA dehydrogenase  decanoyl CoA (EC 1.3.99.3), encoded by k141_72_154. MetaNetX MNXR95312.
- NAD+ + Palmitoyl-CoA (n-C16:0CoA) ⇌ H+ + Trans-Hexadec-2-enoyl-CoA + NADH in the cytosol. Acyl-CoA dehydrogenase (hexadecanoyl-CoA), encoded by k141_72_154. Rhea 46072, 46073; MetaNetX MNXR95316.
- Acetyl-CoA + 17 H+ + 6 Malonyl CoA + 12 NADPH → 6 CO2 + 7 CoA + 5 H2O + 12 NADP+ + Tetradecanoate (n-C14:0) in the cytosol. B-ketoacyl synthetase (n-C14:0) (EC 2.3.1.41), encoded by (k141_18_57 and k141_37_83 and k141_57_33 and k141_6_8) or (k141_18_57 and k141_37_83 and k141_57_33 and k141_59_90 and k141_6_8). MetaNetX MNXR100917.